Starch and sucrose metabolism in an organism or community that the file does not name
Subsystem of SRR9219929.asm1 (Gibbons-Lab/2021_microbiome_course_data), a genome-scale metabolic model of an organism or community that the file does not name. It holds 12 reactions and 12 genes.
The model file names no subsystems; reactions are grouped by the subsystem or pathway that their identifiers have in BiGG, VMH, KEGG or MetaCyc, so a group may be only a fragment of its pathway.

reaction | equation | compartment | EC | gene rule | PMID
6PHBG_2 | Cellobiose 6 phosphate C12H21O14P + H2O -> D-Glucose 6-phosphate + D-Glucose + 2 H+ | cytosol | - | k141_19_15 | -
MAL6PG: Maltose 6  phosphate glucosidase | H2O + Maltose 6'-phosphate <-> D-Glucose 6-phosphate + D-Glucose | cytosol | 3.2.1.122 | k141_19_15 | -
BGLA: Beta-glucosidase | Cellobiose + H2O <-> 2 D-Glucose | cytosol | 3.2.1.21, 3.2.1.74 | k141_100_2 or k141_306_15 | -
FFSD_2 | H2O + Sucrose 6-phosphate -> Beta-D-fructose + D-Glucose 6-phosphate | cytosol | - | k141_280_6 | -
GLCS3_1: Glycogen synthase  ADPGlc   4 units | 4 ADPglucose -> 4 ADP + Glycogen 4 units linear glucan + 4 H+ | cytosol | - | k141_189_10 | -
GLBRAN3: 1 4 alpha glucan branching enzyme  glyg4n   bglyg4n | Glycogen 4 units linear glucan -> Branching glycogen 4 units | cytosol | - | k141_88_12 | -
GLDBRAN3: Glycogen debranching enzyme  bglyg4n   glyg4n | Branching glycogen 4 units -> Glycogen 4 units linear glucan | cytosol | - | k141_366_29 | -
ISOAML: Isoamylase | Branching glycogen 4 units + H2O -> Maltotetraose | cytosol | - | k141_366_29 | -
MAK: RXN-12960 | ATP + Maltose <-> ADP + H+ + Alpha-maltose 1-phosphate | cytosol | - | k141_66_2 | -
MALTT: Maltosyltransferase  4 units specific | 2 Alpha-maltose 1-phosphate -> Glycogen 4 units linear glucan + 2 Phosphate | cytosol | - | - | -
MALT: Alpha glucosidase | H2O + Maltose -> 2 D-Glucose | cytosol | 3.2.1.20 | k141_217_5 or k141_271_2 or k141_66_5 | -
PEPA: MNXR86162 | Maltose + Phosphate -> H2O + Maltose 6'-phosphate | cytosol | - | k141_310_49 | -

Genes: k141_19_15, k141_100_2, k141_306_15, k141_280_6, k141_88_12, k141_189_10, k141_366_29, k141_66_2, k141_217_5, k141_271_2, k141_66_5, k141_310_49